Cardiolipin Biosynthesis CL(22:6(4Z,7Z,10Z,13Z,16Z,19Z)/18:0/18:0/22:5(4Z,7Z,10Z,13Z,16Z)) (SMP0696164)

Organism: Rattus norvegicus
Category: Metabolite Pathway / Metabolic

Summary
Cardiolipin (CL) is an important component of the inner mitochondrial membrane where it constitutes about 20% of the total lipid composition. It is essential for the optimal function of numerous enzymes that are involved in mitochondrial energy metabolism (Wikipedia). Cardiolipin biosynthesis occurs mainly in the mitochondria, but there also exists an alternative synthesis route for CDP-diacylglycerol that takes place in the endoplasmic reticulum. This second route may supplement this pathway. All membrane-localized enzymes are coloured dark green in the image. First, dihydroxyacetone phosphate (or glycerone phosphate) from glycolysis is used by the cytosolic enzyme glycerol-3-phosphate dehydrogenase [NAD(+)] to synthesize sn-glycerol 3-phosphate. Second, the mitochondrial outer membrane enzyme glycerol-3-phosphate acyltransferase esterifies an acyl-group to the sn-1 position of sn-glycerol 3-phosphate to form 1-acyl-sn-glycerol 3-phosphate (lysophosphatidic acid or LPA). Third, the enzyme 1-acyl-sn-glycerol-3-phosphate acyltransferase converts LPA into phosphatidic acid (PA or 1,2-diacyl-sn-glycerol 3-phosphate) by esterifying an acyl-group to the sn-2 position of the glycerol backbone. PA is then transferred to the inner mitochondrial membrane to continue cardiolipin synthesis. Fourth, magnesium-dependent phosphatidate cytidylyltransferase catalyzes the conversion of PA into CDP-diacylglycerol. Fifth, CDP-diacylglycerol--glycerol-3-phosphate 3-phosphatidyltransferase synthesizes phosphatidylglycerophosphate (PGP). Sixth, phosphatidylglycerophosphatase and protein-tyrosine phosphatase dephosphorylates PGP to form phosphatidylglycerol (PG). Last, cardiolipin synthase catalyzes the synthesis of cardiolipin by transferring a phosphatidyl group from a second CDP-diacylglycerol to PG. It requires a divalent metal cation cofactor.

References
PMID 15057822, PMID 22673903, PMID 15489334, PMID 15632090